One subsystem of filtered-Reactions.tbl (DriesClose/Validation-PaRMMoSaHN), a genome-scale metabolic model of an organism or community that the file does not name: 15 reactions and 9 genes.

1. L-Leucine:2-oxoglutarate aminotransferase, EC 2.6.1.42
   2-Oxoglutarate + L-Leucine ⇌ L-Glutamate + 4MOP  (cytosol)
   Genes: EGBHEG_18735
   KEGG R01090; MetaNetX MNXR96229

2. L-Valine:2-oxoglutarate aminotransferase, EC 2.6.1.42
   2-Oxoglutarate + L-Valine ⇌ L-Glutamate + 3-Methyl-2-oxobutanoate  (cytosol)
   Genes: EGBHEG_18735
   KEGG R01214; MetaNetX MNXR96230

3. L-Isoleucine:2-oxoglutarate aminotransferase, EC 2.6.1.42
   2-Oxoglutarate + L-Isoleucine ⇌ L-Glutamate + 3MOP  (cytosol)
   Genes: EGBHEG_18735
   KEGG R02199; MetaNetX MNXR96228

4. 2,3-Dihydroxy-3-methylbutanoate hydro-lyase, EC 4.2.1.9
   2,3-Dihydroxy-isovalerate → H2O + 3-Methyl-2-oxobutanoate  (cytosol)
   Genes: EGBHEG_10775 or EGBHEG_10935 or EGBHEG_21435
   KEGG R01209; MetaNetX MNXR106867

5. (R)-2,3-Dihydroxy-3-methylbutanoate hydro-lyase, EC 4.2.1.9
   (2R)-2,3-dihydroxy-3-methylbutanoate → H2O + 3-Methyl-2-oxobutanoate  (cytosol)
   Genes: EGBHEG_10775 or EGBHEG_10935 or EGBHEG_21435

6. pyruvate:pyruvate acetaldehydetransferase (decarboxylating), EC 2.2.1.6, 4.1.3.18
   H+ + 2 Pyruvate → CO2 + ALCTT  (cytosol)
   Genes: EGBHEG_04425 or EGBHEG_05630 or EGBHEG_09930 or EGBHEG_23935
   KEGG R00006; MetaNetX MNXR106335

7. 2-Acetolactate pyruvate-lyase (carboxylating), EC 2.2.1.6, 4.1.3.18
   ALCTT + TPP ⇌ Pyruvate + 2-Hydroxyethyl-ThPP  (cytosol)
   Genes: EGBHEG_04425 or EGBHEG_05630 or EGBHEG_09930 or EGBHEG_23935
   KEGG R03050; MetaNetX MNXR107912

8. pyruvate:thiamin diphosphate acetaldehydetransferase (decarboxylating), EC 2.2.1.6, 4.1.3.18
   H+ + Pyruvate + TPP → CO2 + 2-Hydroxyethyl-ThPP  (cytosol)
   Genes: EGBHEG_04425 or EGBHEG_05630 or EGBHEG_09930 or EGBHEG_23935
   KEGG R00014; MetaNetX MNXR102428

9. (S)-2-Aceto-2-hydroxybutanoate pyruvate-lyase (carboxylating), EC 2.2.1.6, 4.1.3.18
   2-Hydroxyethyl-ThPP + 2-Oxobutyrate ⇌ TPP + 2-Aceto-2-hydroxybutanoate  (cytosol)
   Genes: EGBHEG_04425 or EGBHEG_05630 or EGBHEG_09930 or EGBHEG_23935

10. (S)-2-Acetolactate pyruvate-lyase (carboxylating), EC 2.2.1.6, 4.1.3.18
   TPP + (2S)-2-hydroxy-2-methyl-3-oxobutanoate ⇌ Pyruvate + 2-Hydroxyethyl-ThPP  (cytosol)
   Genes: EGBHEG_04425 or EGBHEG_05630 or EGBHEG_09930 or EGBHEG_23935

11. pyruvate:2-oxobutanoate acetaldehydetransferase (decarboxylating), EC 2.2.1.6, 4.1.3.18
   H+ + Pyruvate + 2-Oxobutyrate → CO2 + 2-Aceto-2-hydroxybutanoate  (cytosol)
   Genes: EGBHEG_04425 or EGBHEG_05630 or EGBHEG_09930 or EGBHEG_23935

12. ketol-acid reductoisomerase (2-Acetolactate), EC 1.1.1.86, 1.1.1.89
   H+ + NADPH + 2-Aceto-2-hydroxybutanoate ⇌ NADP + 2,3-Dihydroxy-3-methylvalerate  (cytosol)
   Genes: EGBHEG_23930

13. (R)-2,3-Dihydroxy-3-methylpentanoate hydro-lyase, EC 4.2.1.9
   2,3-Dihydroxy-3-methylvalerate → H2O + 3MOP  (cytosol)
   Genes: EGBHEG_10775 or EGBHEG_10935 or EGBHEG_21435

14. dihydroxy-acid dehydratase (2,3-dihydroxy-3-methylpentanoate), EC 4.2.1.9
   2,3-Dihydroxy-3-methylvalerate → H2O + (R)-2-Oxo-3-methylpentanoate  (cytosol)
   Genes: EGBHEG_10775 or EGBHEG_10935 or EGBHEG_21435

15. pyruvate:pyruvate acetaldehydetransferase (decarboxylating), EC 2.2.1.6, 4.1.3.18
   H+ + 2 Pyruvate → CO2 + (2S)-2-hydroxy-2-methyl-3-oxobutanoate  (cytosol)
   Genes: EGBHEG_04425 or EGBHEG_05630 or EGBHEG_09930 or EGBHEG_23935

Subsystem: L-isoleucine biosynthesis IV